Kineococcus_radiotolerans_SRS30216_SEED_model (yw595/SEED): De Novo Purine Biosynthesis
Organism: Kineococcus radiotolerans SRS30216 = ATCC BAA-149
11 reactions and 14 genes.

1. IMP 1,2-hydrolase (decyclizing) (rxn00832), EC 2.1.2.3, 3.5.4.10
   H2O + IMP ⇌ FAICAR  (cytosol)
   Genes: peg.4400

2. 10-Formyltetrahydrofolate:5'-phosphoribosyl-5-amino-4- (rxn03137), EC 2.1.2.3
   10-Formyltetrahydrofolate + AICAR ⇌ Tetrahydrofolate + FAICAR  (cytosol)
   Genes: peg.4400

3. 10-Formyltetrahydrofolate:5'-phosphoribosylglycinamide (rxn03004), EC 2.1.2.2
   10-Formyltetrahydrofolate + GAR ⇌ H+ + Tetrahydrofolate + N-Formyl-GAR  (cytosol)
   Genes: peg.4399

4. 5'-Phosphoribosylformylglycinamide:L-glutamine amido-ligase (rxn03084), EC 6.3.5.3
   H2O + ATP + L-Glutamine + N-Formyl-GAR → ADP + Phosphate + L-Glutamate + H+ + 5'-Phosphoribosylformylglycinamidine  (cytosol)
   Genes: peg.4641 and peg.4642 and peg.4643

5. 2-(Formamido)-N1-(5-phosphoribosyl)acetamidine cyclo-ligase (rxn02937), EC 6.3.3.1
   ATP + 5'-Phosphoribosylformylglycinamidine ⇌ ADP + Phosphate + H+ + AIR  (cytosol)
   Genes: peg.4666

6. 1-(5-Phosphoribosyl)-5-amino-4-carboxyimidazole:L-aspartate ligase (rxn03147), EC 6.3.2.6
   ATP + L-Aspartate + 5'-Phosphoribosyl-4-carboxy-5-aminoimidazole → ADP + Phosphate + 2 H+ + SAICAR  (cytosol)
   Genes: peg.3429

7. 1-(5'-Phosphoribosyl)-5-amino-4-(N-succinocarboxamide)-imidazole (rxn03136), EC 4.3.2.2
   SAICAR ⇌ Fumarate + AICAR  (cytosol)
   Genes: peg.4220

8. ATP:D-ribose-5-phosphate pyrophosphotransferase (rxn00770), EC 2.7.6.1
   ATP + ribose-5-phosphate ⇌ AMP + PRPP  (cytosol)
   Genes: (peg.1047) or (peg.1314)

9. 5-Phosphoribosylamine:pyrophosphate phosphoribosyltransferase (rxn00790), EC 2.4.2.14
   H2O + L-Glutamine + PRPP → PPi + L-Glutamate + 5-Phosphoribosylamine  (cytosol)
   Genes: peg.4665

10. 5-Phospho-D-ribosylamine:glycine ligase (ADP-forming) (rxn02895), EC 6.3.4.13
   ATP + Glycine + 5-Phosphoribosylamine → ADP + Phosphate + H+ + GAR  (cytosol)
   Genes: peg.3428

11. 1-(5-Phospho-D-ribosyl)-5-amino-4-imidazolecarboxylate carboxy-lyase (rxn02938), EC 4.1.1.21
   H+ + 5'-Phosphoribosyl-4-carboxy-5-aminoimidazole → CO2 + AIR  (cytosol)
   Genes: (peg.3445) or (peg.3446)

Genes: peg.4641, peg.4642, peg.4643, peg.4399, peg.4666, peg.4400, peg.3428, peg.4665, peg.4220, peg.3429, peg.1047, peg.1314, peg.3445, peg.3446